One subsystem of 1348662.3 (emmamglass/PATHGENN), a genome-scale metabolic model of Corynebacterium argentoratense DSM 44202: 17 reactions and 10 genes.
The model file names no subsystems; reactions are grouped by the subsystem or pathway that their identifiers have in BiGG, VMH, KEGG or MetaCyc, so a group may be only a fragment of its pathway.
The model names genes by KEGG entries, such as caz:CARG_04085. These are probably homologs, not this organism's own genes.

1. (2R,3S)-3-isopropylmalate:NAD+ oxidoreductase, EC 1.1.1.85
   NAD + 3-Isopropylmalate <-> NADH + 2-isopropyl-3-oxosuccinate + H+  (cytosol)
   Genes: caz:CARG_04085

2. (R)-2,3-Dihydroxy-3-methylbutanoate:NADP+ oxidoreductase, EC 1.1.1.86
   NADP + 2,3-Dihydroxy-isovalerate <-> NADPH + H+ + 2-Oxo-3-hydroxyisovalerate  (cytosol)
   Genes: caz:CARG_04035

3. (S)-2-Acetolactate methylmutase, EC 1.1.1.86, 5.4.99.3
   (2S)-2-hydroxy-2-methyl-3-oxobutanoate <-> 2-Oxo-3-hydroxyisovalerate  (cytosol)
   Genes: caz:CARG_04035

4. (R)-2,3-Dihydroxy-3-methylpentanoate:NADP+ oxidoreductase, EC 1.1.1.86
   2,3-Dihydroxy-3-methylvalerate + NADP <-> NADPH + H+ + (R)-3-Hydroxy-3-methyl-2-oxopentanoate  (cytosol)
   Genes: caz:CARG_04035

5. (S)-2-Aceto-2-hydroxybutanoate:NADP+ oxidoreductase (isomerizing), EC 1.1.1.86, 5.4.99.3
   2-Aceto-2-hydroxybutanoate <-> (R)-3-Hydroxy-3-methyl-2-oxopentanoate  (cytosol)
   Genes: caz:CARG_04035

6. (S)-2-acetolactate pyruvate-lyase (carboxylating), EC 2.2.1.6, 4.1.3.18
   2 Pyruvate + H+ -> CO2 + (2S)-2-hydroxy-2-methyl-3-oxobutanoate  (cytosol)
   Genes: caz:CARG_04025 or caz:CARG_04030

7. (R)-2,3-Dihydroxy-3-methylbutanoate:NADP+ oxidoreductase (isomerizing), EC 1.1.1.86
   (2S)-2-hydroxy-2-methyl-3-oxobutanoate + NADPH + H+ <-> (2R)-2,3-dihydroxy-3-methylbutanoate + NADP  (cytosol)
   Genes: caz:CARG_04035

8. (R)-2,3-Dihydroxy-3-methylbutanoate hydro-lyase, EC 4.2.1.9
   (2R)-2,3-dihydroxy-3-methylbutanoate -> H2O + 3-Methyl-2-oxobutanoate  (cytosol)
   Genes: caz:CARG_04005

9. Valine--Pyruvate Aminotransferase, EC 2.6.1.66
   L-Valine + Pyruvate <-> 3-Methyl-2-oxobutanoate + L-Alanine  (cytosol)
   Genes: caz:CARG_09025

10. 2-Isopropylmalate Synthase, EC 2.3.3.13, 4.1.3.12
   H2O + Acetyl-CoA + 3-Methyl-2-oxobutanoate -> CoA + H+ + 2-Isopropylmalate  (cytosol)
   Genes: caz:CARG_00495 or req:REQ_41410

11. Isopropylmalate Isomerase, EC 4.2.1.33
   2-Isopropylmalate <-> H2O + 2-Isopropylmaleate  (cytosol)
   Genes: caz:CARG_04160 or caz:CARG_04155

12. Isopropylmalate Isomerase, EC 4.2.1.33
   3-Isopropylmalate <-> 2-Isopropylmaleate + H2O  (cytosol)
   Genes: caz:CARG_04160 or caz:CARG_04155

13. (R)-2-Methylmalate Hydro-Lyase, EC 4.2.1.35
   D-Citramalate <-> H2O + Citraconate  (cytosol)
   Genes: caz:CARG_04160 or caz:CARG_04155

14. 2-methylmaleate hydratase
   Citraconate + H2O <-> D-erythro-3-Methylmalate  (cytosol)
   Genes: caz:CARG_04160 or caz:CARG_04155

15. (2R,3S)-3-methylmalate:NAD+ oxidoreductase, EC 1.1.1.85
   D-erythro-3-Methylmalate + NAD -> CO2 + NADH + 2-Oxobutyrate  (cytosol)
   Genes: caz:CARG_04085

16. Acetolactate Synthase, EC 2.2.1.6
   Pyruvate + H+ + 2-Oxobutyrate <-> CO2 + 2-Aceto-2-hydroxybutanoate  (cytosol)
   Genes: caz:CARG_04025 or caz:CARG_04030

17. Dihydroxy-Acid Dehydratase, EC 4.2.1.9
   2,3-Dihydroxy-3-methylvalerate -> 3MOP + H2O  (cytosol)
   Genes: caz:CARG_04005

Subsystem: Valine, leucine and isoleucine biosynthesis